lipid IVA biosynthesis in Bacteroides caccae
Subsystem of Generated by homology with MetaCyc database (JunGeng/Microbiota-D3), a genome-scale metabolic model of Bacteroides caccae. It holds 4 reactions and 5 genes.

reaction | equation | compartment | EC | gene rule | PMID
UDP-N-acetylglucosamine acyltransferase | HMA + UDP-N-acetyl-alpha-D-glucosamine -> Acyl carrier protein + UDP-3-O-[(3R)-3-hydroxymyristoyl]-N-acetyl-alpha-D-glucosamine | system | 2.3.1.129 | WP_005676951.1 or WP_005677292.1 | -
UDP-3-O-acyl-N-acetylglucosamine deacetylase | UDP-3-O-[(3R)-3-hydroxymyristoyl]-N-acetyl-alpha-D-glucosamine + H2O -> acetate + UDP-3-O-(3-hydroxymyristoyl)-alpha-D-glucosamine | system | 3.5.1.108 | WP_005677293.1 | -
UDP-3-O-(3-hydroxymyristoyl)glucosamine N-acyltransferase | HMA + UDP-3-O-(3-hydroxymyristoyl)-alpha-D-glucosamine -> Acyl carrier protein + UDP-2-N,3-O-bis[(3R)-3-hydroxytetradecanoyl]-alpha-D-glucosamine + H+ | system | 2.3.1.191 | WP_005677295.1 | -
lipid A disaccharide synthase | lipid X + UDP-2-N,3-O-bis[(3R)-3-hydroxytetradecanoyl]-alpha-D-glucosamine -> lipid A disaccharide (E. coli) + H+ + UDP | system | 2.4.1.182 | WP_005677166.1 | -

Genes: WP_005676951.1, WP_005677292.1, WP_005677295.1, WP_005677293.1, WP_005677166.1